model_updatedBiggDatabase (BioSystemsUM/bit-analysis): genome-scale metabolic model of an organism or community that the file does not name
File model_Xfastidiosa_random1_restrictive.xml in the GitHub repository BioSystemsUM/bit-analysis.

The model has 934 reactions, 1238 metabolites and 356 genes. Metabolites by compartment: cytosol 776, chloroplast 149, periplasm 135, mitochondria 117, extracellular space 48, peroxisome/glyoxysome 13.
The model file names no subsystems; reactions are grouped by the subsystem or pathway that their identifiers have in BiGG, VMH, KEGG or MetaCyc, so a group may be only a fragment of its pathway.

Subsystems (reactions, genes):
- Reactions with no subsystem: 795, 330
- Transport: 139, 28